Pentose phosphate pathway - Pantoea sp. SOD02
KEGG pathway panz00030
Organism: Pantoea sp. SOD02 (Prokaryotes > Bacteria > Enterobacteria > Pantoea)
Derived from the reference map by orthology, which does not show that the pathway is active here.
Only part of this genome's gene assignments is listed here.
Class: Metabolism > Carbohydrate metabolism

The pentose phosphate pathway is a process of glucose turnover that produces NADPH as reducing equivalents and pentoses as essential parts of nucleotides. There are two different phases in the pathway. One is irreversible oxidative phase in which glucose-6P is converted to ribulose-5P by oxidative decarboxylation, and NADPH is generated. The other is reversible non-oxidative phase in which phosphorylated sugars are interconverted to generate xylulose-5P, ribulose-5P, and ribose-5P. Phosphoribosyl pyrophosphate (PRPP) formed from ribose-5P is an activated compound used in the biosynthesis of histidine and purine/pyrimidine nucleotides. This pathway map also shows the Entner-Doudoroff pathway where 6-P-gluconate is dehydrated and then cleaved into pyruvate and glyceraldehyde-3P.

## Pentose phosphate pathway, oxidative phase, glucose-6P => ribulose-5P (module M00006, complete in this genome)
1. beta-D-Glucose 6-phosphate => D-Glucono-1,5-lactone 6-phosphate. beta-D-Glucose 6-phosphate + NADP+ <=> D-Glucono-1,5-lactone 6-phosphate + NADPH + H+ (R02736, EC 1.1.1.363, 1.1.1.49). Catalysed by glucose-6-phosphate 1-dehydrogenase: zwf (NR302_10875). Alternatively: beta-D-Glucose 6-phosphate + NAD+ <=> D-Glucono-1,5-lactone 6-phosphate + NADH + H+ (R10907, EC 1.1.1.363). Catalysed by glucose-6-phosphate 1-dehydrogenase: zwf.
2. D-Glucono-1,5-lactone 6-phosphate => 6-Phospho-D-gluconate. D-Glucono-1,5-lactone 6-phosphate + H2O <=> 6-Phospho-D-gluconate (R02035, EC 3.1.1.31). Catalysed by 6-phosphogluconolactonase: pgl (NR302_06080).
3. 6-Phospho-D-gluconate => D-Ribulose 5-phosphate. 6-Phospho-D-gluconate + NADP+ <=> D-Ribulose 5-phosphate + CO2 + NADPH + H+ (R01528, EC 1.1.1.44). Catalysed by 6-phosphogluconate dehydrogenase: gndA (NR302_12215). Alternatively: 6-Phospho-D-gluconate + NAD+ <=> D-Ribulose 5-phosphate + CO2 + NADH + H+ (R10221, EC 1.1.1.343). Catalysed by 6-phosphogluconate dehydrogenase: gndA.

## Pentose phosphate pathway, non-oxidative phase, fructose-6P => ribose-5P (module M00007, complete in this genome)
1. D-Fructose 6-phosphate + D-Glyceraldehyde 3-phosphate <=> D-Erythrose 4-phosphate + D-Xylulose 5-phosphate. Reaction R01067.
2. D-Erythrose 4-phosphate + D-Fructose 6-phosphate <=> Sedoheptulose 7-phosphate + D-Glyceraldehyde 3-phosphate. Sedoheptulose 7-phosphate + D-Glyceraldehyde 3-phosphate <=> D-Erythrose 4-phosphate + D-Fructose 6-phosphate (R08575, EC 2.2.1.2). Catalysed by transaldolase: tal (NR302_03415), tal (NR302_13705).
3. Sedoheptulose 7-phosphate + D-Glyceraldehyde 3-phosphate <=> D-Ribose 5-phosphate + D-Xylulose 5-phosphate. Reaction R01641.
4. D-Xylulose 5-phosphate <=> D-Ribulose 5-phosphate. D-Ribulose 5-phosphate <=> D-Xylulose 5-phosphate (R01529, EC 5.1.3.1). Catalysed by ribulose-phosphate 3-epimerase: rpe (NR302_17960).
5. D-Ribulose 5-phosphate <=> D-Ribose 5-phosphate. D-Ribose 5-phosphate <=> D-Ribulose 5-phosphate (R01056, EC 5.3.1.6). Catalysed by ribose 5-phosphate isomerase A: rpiA (NR302_15455).

## Pentose phosphate pathway (Pentose phosphate cycle) (module M00004, partly present)
1. beta-D-Glucose 6-phosphate => D-Glucono-1,5-lactone 6-phosphate. Reaction R02736 (zwf), as in step 1 of module M00006. Alternatively: Reaction R10907 (zwf), as in step 1 of module M00006.
2. D-Glucono-1,5-lactone 6-phosphate => 6-Phospho-D-gluconate. Reaction R02035 (pgl), as in step 2 of module M00006.
3. 6-Phospho-D-gluconate => D-Ribulose 5-phosphate. Reaction R01528 (gndA), as in step 3 of module M00006. Alternatively: Reaction R10221 (gndA), as in step 3 of module M00006.
4. D-Ribulose 5-phosphate <=> D-Xylulose 5-phosphate. Reaction R01529 (rpe), as in step 4 of module M00007.
5. From the product of step 3: D-Ribulose 5-phosphate <=> D-Ribose 5-phosphate. Reaction R01056 (rpiA), as in step 5 of module M00007.
6. D-Ribose 5-phosphate + D-Xylulose 5-phosphate <=> Sedoheptulose 7-phosphate + D-Glyceraldehyde 3-phosphate. Reaction R01641.
7. Sedoheptulose 7-phosphate + D-Glyceraldehyde 3-phosphate <=> D-Erythrose 4-phosphate + D-Fructose 6-phosphate. Reaction R08575 (tal), as in step 2 of module M00007.
8. D-Erythrose 4-phosphate + D-Xylulose 5-phosphate <=> D-Fructose 6-phosphate + D-Glyceraldehyde 3-phosphate. Reaction R01067.
9. D-Fructose 6-phosphate <=> alpha-D-Glucose 6-phosphate. alpha-D-Glucose 6-phosphate <=> D-Fructose 6-phosphate (R13199, EC 5.3.1.9). Catalysed by glucose-6-phosphate isomerase: pgi (NR302_01285).
10. alpha-D-Glucose 6-phosphate <=> beta-D-Glucose 6-phosphate (R02739, EC 5.3.1.9). Catalysed by glucose-6-phosphate isomerase: pgi.

## Further reactions
  D-Fructose 1,6-bisphosphate <=> D-Glyceraldehyde 3-phosphate. D-Fructose 1,6-bisphosphate <=> Glycerone phosphate + D-Glyceraldehyde 3-phosphate (R01068, EC 4.1.2.13). Catalysed by fructose-bisphosphate aldolase, class I: fbaB (NR302_12455).
  D-Ribose 5-phosphate <=> 5-Phospho-alpha-D-ribose 1-diphosphate. ATP + D-Ribose 5-phosphate <=> AMP + 5-Phospho-alpha-D-ribose 1-diphosphate (R01049, EC 2.7.6.1). Catalysed by ribose-phosphate pyrophosphokinase: prs (NR302_11190).
  2-Dehydro-3-deoxy-D-gluconate => 2-Dehydro-3-deoxy-6-phospho-D-gluconate. ATP + 2-Dehydro-3-deoxy-D-gluconate <=> ADP + 2-Dehydro-3-deoxy-6-phospho-D-gluconate (R01541, EC 2.7.1.45). Catalysed by 2-dehydro-3-deoxygluconokinase: NR302_00165.
  D-Fructose 1,6-bisphosphate => D-Fructose 6-phosphate. D-Fructose 1,6-bisphosphate + H2O <=> D-Fructose 6-phosphate + Orthophosphate (R00762, EC 3.1.3.11). Catalysed by fructose-1,6-bisphosphatase II: glpX (NR302_18890); fructose-1,6-bisphosphatase I: fbp (NR302_17085).
  alpha-D-Glucose 6-phosphate <=> beta-D-Fructose 6-phosphate (R02740, EC 5.3.1.9). Catalysed by glucose-6-phosphate isomerase: pgi.
  D-Gluconic acid => 6-Phospho-D-gluconate. ATP + D-Gluconic acid <=> ADP + 6-Phospho-D-gluconate (R01737, EC 2.7.1.12). Catalysed by gluconokinase: gntK (NR302_01485).
  D-Gluconic acid <=> 2-Keto-D-gluconic acid. D-Gluconic acid + NADP+ <=> 2-Keto-D-gluconic acid + NADPH + H+ (R01739, EC 1.1.1.215). Catalysed by glyoxylate/hydroxypyruvate/2-ketogluconate reductase: ghrB (NR302_00155).
  alpha-D-Ribose 1-phosphate <=> D-Ribose 5-phosphate (R01057, EC 5.4.2.2, 5.4.2.7). Catalysed by phosphoglucomutase: pgm (NR302_05800); phosphopentomutase: deoB (NR302_15995).
  2-Deoxy-D-ribose 1-phosphate <=> 2-Deoxy-D-ribose 5-phosphate (R02749, EC 5.4.2.7). Catalysed by phosphopentomutase: deoB.
  2-Deoxy-D-ribose 5-phosphate <=> D-Glyceraldehyde 3-phosphate. 2-Deoxy-D-ribose 5-phosphate <=> D-Glyceraldehyde 3-phosphate + Acetaldehyde (R01066, EC 4.1.2.4). Catalysed by deoxyribose-phosphate aldolase: deoC (NR302_16005).
  Deoxyribose <=> 2-Deoxy-D-ribose 5-phosphate. 2-Deoxy-D-ribose 5-phosphate + ADP <=> Deoxyribose + ATP (R02750, EC 2.7.1.229). Catalysed by deoxyribokinase: rbsK (NR302_03300).
  D-Ribose 1,5-bisphosphate => 5-Phospho-alpha-D-ribose 1-diphosphate. D-Ribose 1,5-bisphosphate + ATP <=> 5-Phospho-alpha-D-ribose 1-diphosphate + ADP (R06836, EC 2.7.4.23). Catalysed by ribose 1,5-bisphosphokinase: phnN (NR302_11795).

## Modules complete in this genome
  PRPP biosynthesis, ribose-5P => PRPP (M00005)
  Pentose phosphate pathway, oxidative phase, glucose-6P => ribulose-5P (M00006)
  Pentose phosphate pathway, non-oxidative phase, fructose-6P => ribose-5P (M00007)
